SRR9275041.asm1 (Gibbons-Lab/2021_microbiome_course_data): Nicotinate and nicotinamide metabolism
Organism: an organism or community that the file does not name
3 reactions and 2 genes.
The model file names no subsystems; reactions are grouped by the subsystem or pathway that their identifiers have in BiGG, VMH, KEGG or MetaCyc, so a group may be only a fragment of its pathway.

reaction | equation | compartment | EC | gene rule | PMID
ASPO2: L-aspartate oxidase | L-Aspartate + NAD+ → 2 H+ + Iminoaspartate + NADH | cytosol | 1.4.1.21 | k141_40_78 | -
ASPO2y: L-aspartate oxidase | L-Aspartate + NADP+ → 2 H+ + Iminoaspartate + NADPH | cytosol | 1.4.1.21 | k141_40_78 | -
NAPRT: NAPRTase (rev) | H+ + Nicotinate + 5-Phospho-alpha-D-ribose 1-diphosphate ⇌ Nicotinate D-ribonucleotide + Diphosphate | cytosol | 2.4.2.11 | k141_19_1 | -